A KEGG organism pathway
Organism: Listeria monocytogenes L99 (serotype 4a) (Prokaryotes > Bacteria > Bacilli > Listeria)
Derived from the reference map by orthology, which does not show that the pathway is active here.

Reactions:
- Xylitol <=> D-Xylulose. Xylitol + NAD+ <=> D-Xylulose + NADH + H+ (R01896, EC 1.1.1.14). Catalysed by L-iditol 2-dehydrogenase: lmo4a_0513, lmo4a_2727, lmo4a_2728.
- D-Glucose 1-phosphate => UDP-glucose. UTP + D-Glucose 1-phosphate <=> Diphosphate + UDP-glucose (R00289, EC 2.7.7.9). Catalysed by UTP--glucose-1-phosphate uridylyltransferase: galU (lmo4a_1086).
- L-Xylulose <=> L-Xylulose 1-phosphate. ATP + L-Xylulose <=> ADP + L-Xylulose 1-phosphate (R01902, EC 2.7.1.5). Catalysed by rhamnulokinase: rhaB (lmo4a_2915).
- L-Xylulose 1-phosphate <=> Glycerone phosphate + Glycolaldehyde (R01785, EC 4.1.2.19). Catalysed by rhamnulose-1-phosphate aldolase: rhaD (lmo4a_2913).
- D-Ribulose 5-phosphate <=> D-Xylulose 5-phosphate (R01529, EC 5.1.3.1). Catalysed by ribulose-phosphate 3-epimerase: lmo4a_0506, rpe-1 (lmo4a_0512), rpe-2 (lmo4a_1875), rpe-3 (lmo4a_2723), lmo4a_2725.
- D-Ribitol 5-phosphate <=> D-Ribulose 5-phosphate. D-Ribitol 5-phosphate + NADP+ <=> D-Ribulose 5-phosphate + NADPH + H+ (R01525, EC 1.1.1.405). Catalysed by ribitol-5-phosphate 2-dehydrogenase (NADP+): lmo4a_1089.
- D-Ribulose 1-phosphate <=> Glycerone phosphate + Glycolaldehyde (R12696, EC 4.1.2.17). Catalysed by L-fuculose-phosphate aldolase: lmo4a_2152.
- D-Ribitol 5-phosphate <=> CDP-ribitol. CTP + D-Ribitol 5-phosphate <=> Diphosphate + CDP-ribitol (R02921, EC 2.7.7.40). Catalysed by D-ribitol-5-phosphate cytidylyltransferase: lmo4a_1088.

Compounds on the reference map, across all species:
Pyruvate; 2-Oxoglutarate; UDP-glucose; D-Glucose 1-phosphate; Glycerone phosphate; Glycerol; UDP-glucuronate; D-Xylose; D-Glucuronate; D-Ribulose 5-phosphate; 2-Dehydro-3-deoxy-D-gluconate; D-Arabinose; D-Xylulose 5-phosphate; L-Arabinose; Glycolaldehyde; D-Ribulose; D-Xylulose; L-Xylulose; D-Galacturonate; Xylitol; 2,5-Dioxopentanoate; Pectate; Ribitol; D-Lyxose; D-Xylonate; L-Ribulose; D-Mannonate; L-Arabitol; D-Tagaturonate; 3-Dehydro-L-gulonate; Pectin; CDP-ribitol; L-Gulonate; D-Altronate; D-Fructuronate; D-Ribitol 5-phosphate; L-Ribulose 5-phosphate; L-Lyxose; D-Arabitol; D-Xylonolactone; Digalacturonate; L-Glyceraldehyde; D-Xylono-1,4-lactone; beta-D-Glucuronoside; L-Xylulose 5-phosphate; 2-Dehydro-3-deoxy-D-xylonate; 5-Dehydro-4-deoxy-D-glucuronate; (4S)-4,6-Dihydroxy-2,5-dioxohexanoate; (4R,5S)-4,5,6-Trihydroxy-2,3-dioxohexanoate; D-Glucuronate 1-phosphate; L-Xylonate; L-Lyxonate; 4-(4-Deoxy-alpha-D-gluc-4-enuronosyl)-D-galacturonate; L-Xylulose 1-phosphate; 3-Dehydro-L-gulonate 6-phosphate; L-Galactonate; 2-Dehydro-3-deoxy-L-galactonate; 3,6-Anhydro-alpha-L-galactopyranose; 3,6-Anhydro-L-galactonate; D-Ribulose 1-phosphate; 4-Deoxy-L-threo-hex-4-enopyranuronate

Name of this pathway: Pentose and glucuronate interconversions - Listeria monocytogenes L99 (serotype 4a)
KEGG pathway lml00040
Class: Metabolism > Carbohydrate metabolism

Related pathways:
- Glycolysis / Gluconeogenesis; Citrate cycle (TCA cycle); Pentose phosphate pathway; Galactose metabolism; Amino sugar and nucleotide sugar metabolism; Glycerolipid metabolism; Inositol phosphate metabolism; Riboflavin metabolism
